A KEGG organism pathway
Organism: Eubacterium ventriosum (Prokaryotes > Bacteria > Clostridia > Eubacterium) (part 3 of 4)
Projected from a reference pathway through KEGG orthologs, so not all of it need apply to this organism.

Further reactions:
Dihydrofolate <=> Tetrahydrofolate. Tetrahydrofolate + NADP+ <=> Dihydrofolate + NADPH + H+ (R00939, EC 1.5.1.3). Catalysed by dihydrofolate reductase: NQ558_07445.
5'-Methylthioadenosine <=> 5-Methylthio-D-ribose. 5'-Methylthioadenosine + H2O <=> Adenine + 5-Methylthio-D-ribose (R01401, EC 3.2.2.9). Catalysed by adenosylhomocysteine nucleosidase: NQ558_02675.
CTP + D-Ribitol 5-phosphate <=> CDP-ribitol. CTP + D-Ribitol 5-phosphate <=> Diphosphate + CDP-ribitol (R02921, EC 2.7.7.40). Catalysed by D-ribitol-5-phosphate cytidylyltransferase: NQ558_02535.
Hydroxypyruvate <=> D-Glycerate. D-Glycerate + NAD+ <=> Hydroxypyruvate + NADH + H+ (R01388, EC 1.1.1.29). Catalysed by glycerate dehydrogenase: NQ558_09905.
D-Glycerate <=> 2-Phospho-D-glycerate. D-Glycerate + ATP <=> 2-Phospho-D-glycerate + ADP (R08572, EC 2.7.1.165). Catalysed by glycerate 2-kinase: NQ558_04805.
alpha-D-Glucose 6-phosphate <=> beta-D-Glucose 6-phosphate (R02739, EC 5.3.1.9). Catalysed by glucose-6-phosphate isomerase: NQ558_02690.
L-Glutamate <=> L-Glutamyl-tRNA(Glu). tRNA(Glu) + L-Glutamate + ATP <=> L-Glutamyl-tRNA(Glu) + Diphosphate + AMP (R05578, EC 6.1.1.17). Catalysed by glutamyl-tRNA synthetase: gltX (NQ558_11775).
2-Phosphoglycolate <=> Glycolate. 2-Phosphoglycolate + H2O <=> Glycolate + Orthophosphate (R01334, EC 3.1.3.18). Catalysed by phosphoglycolate phosphatase: NQ558_00565, NQ558_07490, NQ558_08745.
Uridine <=> alpha-D-Ribose 1-phosphate. Uridine + Orthophosphate <=> Uracil + alpha-D-Ribose 1-phosphate (R01876, EC 2.4.2.3). Catalysed by uridine phosphorylase: udp (NQ558_08165).
Guanosine <=> alpha-D-Ribose 1-phosphate. Guanosine + Orthophosphate <=> Guanine + alpha-D-Ribose 1-phosphate (R02147, EC 2.4.2.1). Catalysed by purine-nucleoside phosphorylase: NQ558_09350.
D-Ribulose 1-phosphate <=> Glycerone phosphate. D-Ribulose 1-phosphate <=> Glycerone phosphate + Glycolaldehyde (R12696, EC 4.1.2.17). Catalysed by L-fuculose-phosphate aldolase: NQ558_11035, NQ558_11090.
Adenylyl-[sulfur-carrier protein] <=> Thiocarboxy-[sulfur-carrier protein]. [Enzyme]-S-sulfanylcysteine + Adenylyl-[sulfur-carrier protein] + Reduced acceptor <=> AMP + Thiocarboxy-[sulfur-carrier protein] + [Enzyme]-cysteine + Acceptor (R07461, EC 2.8.1.4). Catalysed by tRNA uracil 4-sulfurtransferase: thiI (NQ558_11440).
4-Amino-5-hydroxymethyl-2-methylpyrimidine diphosphate + 2-(2-Carboxy-4-methylthiazol-5-yl)ethyl phosphate <=> Thiamin monophosphate. 4-Amino-5-hydroxymethyl-2-methylpyrimidine diphosphate + 2-(2-Carboxy-4-methylthiazol-5-yl)ethyl phosphate <=> Thiamin monophosphate + Diphosphate + CO2 (R10712, EC 2.5.1.3). Catalysed by thiamine-phosphate pyrophosphorylase: thiE.
Xylitol <=> D-Xylulose. Xylitol + NAD+ <=> D-Xylulose + NADH + H+ (R01896, EC 1.1.1.14). Catalysed by L-iditol 2-dehydrogenase: NQ558_11075.
N-Succinyl-2-L-amino-6-oxoheptanedioate <=> N-Succinyl-LL-2,6-diaminoheptanedioate. N-Succinyl-LL-2,6-diaminoheptanedioate + 2-Oxoglutarate <=> N-Succinyl-2-L-amino-6-oxoheptanedioate + L-Glutamate (R04475, EC 2.6.1.17). Catalysed by acetylornithine/N-succinyldiaminopimelate aminotransferase: NQ558_11605.
Phenylacetic acid <=> Phenylacetyl-CoA. ATP + Phenylacetic acid + CoA <=> AMP + Diphosphate + Phenylacetyl-CoA (R02539, EC 6.2.1.30). Catalysed by phenylacetate-CoA ligase: NQ558_01860.
(3S)-3-Hydroxyadipyl-CoA <=> 3-Oxoadipyl-CoA. (3S)-3-Hydroxyadipyl-CoA + NAD+ <=> 3-Oxoadipyl-CoA + NADH + H+ (R06941, EC 1.1.1.157). Catalysed by 3-hydroxybutyryl-CoA dehydrogenase: NQ558_06895.
Oxaloacetate + Propanoyl-CoA <=> 2-Methylcitrate. 2-Methylcitrate + CoA <=> Propanoyl-CoA + Oxaloacetate + H2O (R00931, EC 2.3.3.5). Catalysed by 2-methylcitrate synthase: NQ558_05885, NQ558_06635.
L-Leucine <=> 4-Methyl-2-oxopentanoate. L-Leucine + 2-Oxoglutarate <=> 4-Methyl-2-oxopentanoate + L-Glutamate (R01090, EC 2.6.1.42). Catalysed by branched-chain amino acid aminotransferase: NQ558_06875.
Oxaloacetate <=> Phosphoenolpyruvate. ATP + Oxaloacetate <=> ADP + Phosphoenolpyruvate + CO2 (R00341, EC 4.1.1.49). Catalysed by phosphoenolpyruvate carboxykinase (ATP): pckA (NQ558_04935).
D-Fructose 6-phosphate <=> D-Mannose 6-phosphate. D-Mannose 6-phosphate <=> D-Fructose 6-phosphate (R00772, EC 5.3.1.8). Catalysed by mannose-6-phosphate isomerase: manA (NQ558_02060).
Oxaloacetate <=> L-Aspartate. L-Aspartate + 2-Oxoglutarate <=> Oxaloacetate + L-Glutamate (R00355, EC 2.6.1.1). Catalysed by aspartate aminotransferase: NQ558_07030.
Anthraniloyl-CoA <=> 2-Methylquinolin-4-ol. Anthraniloyl-CoA + 2 Malonyl-CoA <=> 2-Methylquinolin-4-ol + 3 CO2 + 3 CoA (R12049, EC 2.3.1.-). Catalysed by acyl carrier protein: acpP (NQ558_08315), acpP (NQ558_10465).
Indoleglycerol phosphate <=> Indole. Indoleglycerol phosphate <=> Indole + D-Glyceraldehyde 3-phosphate (R02340, EC 4.2.1.20). Catalysed by tryptophan synthase alpha chain: trpA (NQ558_07720); tryptophan synthase beta chain: trpB (NQ558_07715).
D-4'-Phosphopantothenate <=> (R)-4'-Phosphopantothenoyl-L-cysteine. CTP + D-4'-Phosphopantothenate + L-Cysteine <=> CMP + Diphosphate + (R)-4'-Phosphopantothenoyl-L-cysteine (R04231, EC 6.3.2.5). Catalysed by phosphopantothenoylcysteine decarboxylase / phosphopantothenate---cysteine ligase: coaBC (NQ558_00405).
(R)-4'-Phosphopantothenoyl-L-cysteine <=> Pantetheine 4'-phosphate. (R)-4'-Phosphopantothenoyl-L-cysteine <=> Pantetheine 4'-phosphate + CO2 (R03269, EC 4.1.1.36). Catalysed by phosphopantothenoylcysteine decarboxylase / phosphopantothenate---cysteine ligase: coaBC.
Pantetheine 4'-phosphate <=> Dephospho-CoA. ATP + Pantetheine 4'-phosphate <=> Diphosphate + Dephospho-CoA (R03035, EC 2.7.7.3). Catalysed by pantetheine-phosphate adenylyltransferase: coaD (NQ558_08260).
L-2-Amino-6-oxoheptanedioate <=> meso-2,6-Diaminoheptanedioate. meso-2,6-Diaminoheptanedioate + NADP+ + H2O <=> L-2-Amino-6-oxoheptanedioate + Ammonia + NADPH + H+ (R02755, EC 1.4.1.16). Catalysed by diaminopimelate dehydrogenase: NQ558_04880.
5,10-Methylenetetrahydrofolate <=> 5-Methyltetrahydrofolate. 5-Methyltetrahydrofolate + NAD+ <=> 5,10-Methylenetetrahydrofolate + NADH + H+ (R07168, EC 1.5.1.54). Catalysed by methylenetetrahydrofolate reductase (NADH): metF (NQ558_09515).
2-Oxo-3-hydroxy-4-phosphobutanoate <=> O-Phospho-4-hydroxy-L-threonine. O-Phospho-4-hydroxy-L-threonine + 2-Oxoglutarate <=> 2-Oxo-3-hydroxy-4-phosphobutanoate + L-Glutamate (R05085, EC 2.6.1.52). Catalysed by phosphoserine aminotransferase: serC.
Inosine <=> Hypoxanthine. Inosine + Orthophosphate <=> Hypoxanthine + alpha-D-Ribose 1-phosphate (R01863, EC 2.4.2.1). Catalysed by purine-nucleoside phosphorylase: NQ558_09350.
Thiamin monophosphate <=> Thiamine. Thiamin monophosphate + H2O <=> Thiamine + Orthophosphate (R02135, EC 3.1.3.100). Catalysed by ribosome biogenesis GTPase / thiamine phosphate phosphatase: rsgA (NQ558_10020).
L-Threonine <=> 2-Oxobutanoate. L-Threonine <=> 2-Oxobutanoate + Ammonia (R00996, EC 4.3.1.19). Catalysed by threonine dehydratase: ilvA (NQ558_08335).
dUTP <=> dUMP. dUTP + H2O <=> dUMP + Diphosphate (R02100, EC 3.6.1.23). Catalysed by dUTP diphosphatase: NQ558_03275, dut (NQ558_11510).
dUMP <=> dTMP. dUMP + 5,10-Methylenetetrahydrofolate <=> Dihydrofolate + dTMP (R02101, EC 2.1.1.45). Catalysed by thymidylate synthase: thyA (NQ558_07440).
Ammonia <=> L-Glutamine. ATP + L-Glutamate + Ammonia <=> ADP + Orthophosphate + L-Glutamine (R00253, EC 6.3.1.2). Catalysed by glutamine synthetase: glnA (NQ558_00545), NQ558_04395.
Indoleglycerol phosphate <=> L-Tryptophan. L-Serine + Indoleglycerol phosphate <=> L-Tryptophan + D-Glyceraldehyde 3-phosphate + H2O (R02722, EC 4.2.1.20). Catalysed by tryptophan synthase alpha chain: trpA; tryptophan synthase beta chain: trpB.
L-Tyrosine <=> 3-(4-Hydroxyphenyl)pyruvate. L-Tyrosine + 2-Oxoglutarate <=> 3-(4-Hydroxyphenyl)pyruvate + L-Glutamate (R00734, EC 2.6.1.1, 2.6.1.9). Catalysed by histidinol-phosphate aminotransferase: hisC; aspartate aminotransferase: NQ558_07030.
Propanoyl-CoA <=> Propenoyl-CoA. Electron-transferring flavoprotein + Propanoyl-CoA <=> Reduced electron-transferring flavoprotein + Propenoyl-CoA (R04432, EC 1.3.8.1). Catalysed by butyryl-CoA dehydrogenase: NQ558_06900.
Pantothenate <=> D-4'-Phosphopantothenate. ATP + Pantothenate <=> ADP + D-4'-Phosphopantothenate (R03018, EC 2.7.1.33). Catalysed by type III pantothenate kinase: NQ558_04440.
Ascorbate <=> L-Ascorbate 6-phosphate. Protein N(pi)-phospho-L-histidine + Ascorbate <=> Protein histidine + L-Ascorbate 6-phosphate (R07671, EC 2.7.1.194). Catalysed by ascorbate PTS system EIIB component: NQ558_12675.
L-Serine <=> Pyruvate. L-Serine <=> Pyruvate + Ammonia (R00220, EC 4.3.1.17, 4.3.1.19). Catalysed by L-serine dehydratase: sdaAB (NQ558_05480), sdaAA (NQ558_05485); threonine dehydratase: ilvA.
dTDP-glucose <=> dTDP-4-oxo-6-deoxy-D-glucose. dTDP-glucose <=> dTDP-4-oxo-6-deoxy-D-glucose + H2O (R06513, EC 4.2.1.46). Catalysed by dTDP-glucose 4,6-dehydratase: rfbB (NQ558_02950).
S-Adenosyl-L-methionine <=> S-Adenosyl-L-homocysteine. S-Adenosyl-L-methionine + DNA cytosine <=> S-Adenosyl-L-homocysteine + 5-Methylcytosine in DNA (R04858, EC 2.1.1.37). Catalysed by DNA (cytosine-5)-methyltransferase 1: NQ558_03825.
3'-Phosphoadenylyl sulfate <=> Sulfite. Thioredoxin + 3'-Phosphoadenylyl sulfate <=> Thioredoxin disulfide + Sulfite + Adenosine 3',5'-bisphosphate (R02021, EC 1.8.4.8). Catalysed by phosphoadenosine phosphosulfate reductase: NQ558_00195.
(S)-1-Pyrroline-5-carboxylate <=> L-Proline. L-Proline + NAD+ <=> (S)-1-Pyrroline-5-carboxylate + NADH + H+ (R01248, EC 1.5.1.2). Catalysed by pyrroline-5-carboxylate reductase: proC.
Phenylpyruvate <=> L-Phenylalanine. L-Phenylalanine + 2-Oxoglutarate <=> Phenylpyruvate + L-Glutamate (R00694, EC 2.6.1.1, 2.6.1.9). Catalysed by histidinol-phosphate aminotransferase: hisC; aspartate aminotransferase: NQ558_07030.
alpha-D-Glucose 6-phosphate <=> D-Glucose 1-phosphate. D-Glucose 1-phosphate <=> alpha-D-Glucose 6-phosphate (R00959, EC 5.4.2.2). Catalysed by phosphoglucomutase: NQ558_05570.
Phosphatidylserine <=> Phosphatidylethanolamine. Phosphatidylserine <=> Phosphatidylethanolamine + CO2 (R02055, EC 4.1.1.65). Catalysed by phosphatidylserine decarboxylase: NQ558_05235.
UDP-alpha-D-galactose <=> UDP-alpha-D-galactofuranose (R00505, EC 5.4.99.9). Catalysed by UDP-galactopyranose mutase: glf (NQ558_01285).
D-Ribose 5-phosphate <=> 5-Phospho-alpha-D-ribose 1-diphosphate. ATP + D-Ribose 5-phosphate <=> AMP + 5-Phospho-alpha-D-ribose 1-diphosphate (R01049, EC 2.7.6.1). Catalysed by ribose-phosphate pyrophosphokinase: NQ558_01330.
D-Ribose 5-phosphate + D-Glyceraldehyde 3-phosphate + L-Glutamine <=> Pyridoxal phosphate. D-Ribose 5-phosphate + D-Glyceraldehyde 3-phosphate + L-Glutamine <=> Pyridoxal phosphate + L-Glutamate + 3 H2O + Orthophosphate (R10089, EC 4.3.3.6). Catalysed by pyridoxal 5'-phosphate synthase pdxS subunit: pdxS (NQ558_09360); pyridoxal 5'-phosphate synthase pdxT subunit: pdxT (NQ558_09355).
Malonyl-[acyl-carrier protein] + Hexadecanoyl-[acp] <=> 3-Oxostearoyl-[acp]. Hexadecanoyl-[acp] + Malonyl-[acyl-carrier protein] <=> 3-Oxostearoyl-[acp] + Acyl-carrier protein + CO2 (R07762, EC 2.3.1.179). Catalysed by 3-oxoacyl-[acyl-carrier-protein] synthase II: fabF.
3-Oxostearoyl-[acp] <=> (3R)-3-Hydroxyoctadecanoyl-[acyl-carrier protein]. 3-Oxostearoyl-[acp] + NADPH + H+ <=> (3R)-3-Hydroxyoctadecanoyl-[acyl-carrier protein] + NADP+ (R07763, EC 1.1.1.100). Catalysed by 3-oxoacyl-[acyl-carrier protein] reductase: fabG, NQ558_12555.
(3R)-3-Hydroxyoctadecanoyl-[acyl-carrier protein] <=> (2E)-Octadecenoyl-[acp]. (3R)-3-Hydroxyoctadecanoyl-[acyl-carrier protein] <=> (2E)-Octadecenoyl-[acp] + H2O (R07764, EC 2.3.1.-, 4.2.1.-). Catalysed by 3-hydroxyacyl-[acyl-carrier-protein] dehydratase: fabZ.
(2E)-Octadecenoyl-[acp] <=> Octadecanoyl-[acyl-carrier protein]. (2E)-Octadecenoyl-[acp] + NADH + H+ <=> Octadecanoyl-[acyl-carrier protein] + NAD+ (R07765, EC 1.3.1.9). Catalysed by enoyl-[acyl-carrier protein] reductase II: fabK.
Acetoacetyl-CoA <=> (S)-3-Hydroxybutanoyl-CoA. (S)-3-Hydroxybutanoyl-CoA + NADP+ <=> Acetoacetyl-CoA + NADPH + H+ (R01976, EC 1.1.1.157). Catalysed by 3-hydroxybutyryl-CoA dehydrogenase: NQ558_06895.
Propanoyl-CoA <=> Propanoyl phosphate. Propanoyl-CoA + Orthophosphate <=> Propanoyl phosphate + CoA (R00921, EC 2.3.1.8). Catalysed by phosphate acetyltransferase: pta.
L-Glutamate <=> L-Glutamine. L-Glutamine + H2O <=> L-Glutamate + Ammonia (R00256, EC 6.3.5.5). Catalysed by carbamoyl-phosphate synthase large subunit: carB; carbamoyl-phosphate synthase small subunit: NQ558_07460.
L-Glutamate <=> D-Glutamate (R00260, EC 5.1.1.3). Catalysed by glutamate racemase: murI (NQ558_05595).
2-Oxoglutarate <=> L-Glutamate. 2 L-Glutamate + NADP+ <=> L-Glutamine + 2-Oxoglutarate + NADPH + H+ (R00114, EC 1.4.1.13). Catalysed by glutamate synthase (NADPH) small chain: gltA, NQ558_06395.
(4R)-4-Hydroxy-2-oxoglutarate <=> L-erythro-4-Hydroxyglutamate. L-erythro-4-Hydroxyglutamate + 2-Oxoglutarate <=> (4R)-4-Hydroxy-2-oxoglutarate + L-Glutamate (R05052, EC 2.6.1.1). Catalysed by aspartate aminotransferase: NQ558_07030.
Ammonia <=> Hydroxylamine. Ammonia + NAD+ + H2O <=> Hydroxylamine + NADH + H+ (R00143, EC 1.7.99.1). Catalysed by hydroxylamine reductase: hcp (NQ558_11855).
Ammonia <=> Carbamoyl phosphate. ATP + Ammonia + HCO3- <=> ADP + Carbamoyl phosphate + H2O (R00150, EC 2.7.2.2). Catalysed by carbamate kinase: NQ558_07820.
Acetyl phosphate <=> Acetate. Acetyl phosphate + H2O <=> Acetate + Orthophosphate (R00317, EC 3.6.1.7). Catalysed by acylphosphatase: NQ558_06340.
Pyruvate <=> Acetyl-CoA. Acetyl-CoA + Formate <=> CoA + Pyruvate (R00212, EC 2.3.1.54). Catalysed by formate C-acetyltransferase: pflB (NQ558_04205).
Pyruvate <=> (S)-Lactate. (S)-Lactate + NAD+ <=> Pyruvate + NADH + H+ (R00703, EC 1.1.1.27). Catalysed by L-lactate dehydrogenase: NQ558_06545.
Pyruvate <=> (R)-Lactate. (R)-Lactate + NAD+ <=> Pyruvate + NADH + H+ (R00704, EC 1.1.1.28). Catalysed by D-lactate dehydrogenase: NQ558_05810.
Pyruvate <=> L-Cysteine. L-Cysteine + H2O <=> Hydrogen sulfide + Pyruvate + Ammonia (R00782, EC 4.4.1.13). Catalysed by cysteine-S-conjugate beta-lyase: NQ558_05050.
L-Cystine <=> Thiocysteine. L-Cystine + H2O <=> Pyruvate + Ammonia + Thiocysteine (R02408, EC 4.4.1.13). Catalysed by cysteine-S-conjugate beta-lyase: NQ558_05050.
L-Cysteate <=> 3-Sulfopyruvate. L-Cysteate + 2-Oxoglutarate <=> 3-Sulfopyruvate + L-Glutamate (R02433, EC 2.6.1.1). Catalysed by aspartate aminotransferase: NQ558_07030.
D-Alanine <=> D-Alanyl-D-alanine. ATP + 2 D-Alanine <=> ADP + Orthophosphate + D-Alanyl-D-alanine (R01150, EC 6.3.2.4). Catalysed by D-alanine-D-alanine ligase: NQ558_08995.
D-Alanine <=> O-D-Alanyl-poly(ribitol phosphate). ATP + D-Alanine + Poly(ribitol phosphate) <=> AMP + Diphosphate + O-D-Alanyl-poly(ribitol phosphate) (R02718, EC 6.1.1.13). Catalysed by D-alanine--poly(phosphoribitol) ligase subunit 1: dltA (NQ558_02510); D-alanine--poly(phosphoribitol) ligase subunit 2: dltC (NQ558_02520).
3-Sulfinylpyruvate <=> 3-Sulfino-L-alanine. 3-Sulfino-L-alanine + 2-Oxoglutarate <=> 3-Sulfinylpyruvate + L-Glutamate (R02619, EC 2.6.1.1). Catalysed by aspartate aminotransferase: NQ558_07030.
L-Cysteine + [Enzyme]-cysteine <=> [Enzyme]-S-sulfanylcysteine. [Enzyme]-cysteine + L-Cysteine <=> [Enzyme]-S-sulfanylcysteine + L-Alanine (R07460, EC 2.8.1.7). Catalysed by cysteine desulfurase: nifS (NQ558_06490), NQ558_06970, NQ558_11445.
Mercaptopyruvate <=> L-Cysteine. L-Cysteine + 2-Oxoglutarate <=> Mercaptopyruvate + Glutamate (R00896, EC 2.6.1.1). Catalysed by aspartate aminotransferase: NQ558_07030.
Phosphoenolpyruvate <=> Pyruvate. Nucleoside triphosphate + Pyruvate <=> NDP + Phosphoenolpyruvate (R02320, EC 2.7.1.40). Catalysed by pyruvate kinase: pyk.
Oxaloacetate <=> L-Aspartate. L-Aspartate + H2O + Oxygen <=> Oxaloacetate + Ammonia + Hydrogen peroxide (R00357, EC 1.4.3.16). Catalysed by L-aspartate oxidase: NQ558_05315.
Oxaloacetate <=> Pyruvate. Oxaloacetate + 2 Sodium cation <=> Pyruvate + CO2 + 2 Sodium cation (R12212, EC 7.2.4.2). Catalysed by oxaloacetate decarboxylase (Na+ extruding) subunit alpha: NQ558_08230; carboxybiotin decarboxylase: NQ558_08225.
Glyoxylate <=> Glycolate. Glycolate + NAD+ <=> Glyoxylate + NADH + H+ (R00717, EC 1.1.1.29). Catalysed by glycerate dehydrogenase: NQ558_09905.
2-Methylpropanoyl-CoA <=> 2-Methylprop-2-enoyl-CoA. 2-Methylpropanoyl-CoA + Acceptor <=> 2-Methylprop-2-enoyl-CoA + Reduced acceptor (R02661, EC 1.3.8.1). Catalysed by butyryl-CoA dehydrogenase: NQ558_06900.
Mandelonitrile <=> Prunasin. Prunasin + H2O <=> Mandelonitrile + D-Glucose (R02558, EC 3.2.1.21). Catalysed by beta-glucosidase: NQ558_01855, NQ558_03970.
Prunasin <=> Amygdalin. Prunasin + D-Glucose <=> Amygdalin + H2O (R02985, EC 3.2.1.21). Catalysed by beta-glucosidase: NQ558_01855, NQ558_03970.
Quercetin <=> Isoquercitrin. Isoquercitrin + H2O <=> Quercetin + beta-D-Glucose (R13065, EC 3.2.1.21). Catalysed by beta-glucosidase: NQ558_01855, NQ558_03970.
Glycerone phosphate <=> Methylglyoxal. Glycerone phosphate <=> Methylglyoxal + Orthophosphate (R01016, EC 4.2.3.3). Catalysed by methylglyoxal synthase: mgsA (NQ558_08600).
D-Fructose 6-phosphate <=> D-Fructose 1,6-bisphosphate. Diphosphate + D-Fructose 6-phosphate <=> Orthophosphate + D-Fructose 1,6-bisphosphate (R00764, EC 2.7.1.90). Catalysed by ATP-dependent phosphofructokinase / diphosphate-dependent phosphofructokinase: NQ558_04380, NQ558_07810.
D-Ribulose 5-phosphate <=> D-Ribitol 5-phosphate. D-Ribitol 5-phosphate + NADP+ <=> D-Ribulose 5-phosphate + NADPH + H+ (R01525, EC 1.1.1.405). Catalysed by ribitol-5-phosphate 2-dehydrogenase (NADP+): NQ558_02540.
GTP <=> Guanosine 3'-diphosphate 5'-triphosphate. ATP + GTP <=> AMP + Guanosine 3'-diphosphate 5'-triphosphate (R00429, EC 2.7.6.5). Catalysed by GTP diphosphokinase / guanosine-3',5'-bis(diphosphate) 3'-diphosphatase: NQ558_09300; GTP pyrophosphokinase: NQ558_08440, NQ558_11225.
Guanosine 3',5'-bis(diphosphate) <=> GDP. Guanosine 3',5'-bis(diphosphate) + H2O <=> GDP + Diphosphate (R00336, EC 3.1.7.2). Catalysed by GTP diphosphokinase / guanosine-3',5'-bis(diphosphate) 3'-diphosphatase: NQ558_09300.
GDP <=> GTP. GTP + Pyruvate <=> GDP + Phosphoenolpyruvate (R00430, EC 2.7.1.40). Catalysed by pyruvate kinase: pyk.
Guanine <=> GMP. GMP + Diphosphate <=> Guanine + 5-Phospho-alpha-D-ribose 1-diphosphate (R01229, EC 2.4.2.22, 2.4.2.8). Catalysed by hypoxanthine phosphoribosyltransferase: hpt (NQ558_01200); xanthine phosphoribosyltransferase: NQ558_06740.
Xanthine <=> Xanthosine 5'-phosphate. Xanthosine 5'-phosphate + Diphosphate <=> Xanthine + 5-Phospho-alpha-D-ribose 1-diphosphate (R02142, EC 2.4.2.22, 2.4.2.8). Catalysed by hypoxanthine phosphoribosyltransferase: hpt; xanthine phosphoribosyltransferase: NQ558_06740.
Xanthosine <=> Xanthine. Xanthosine + Orthophosphate <=> Xanthine + alpha-D-Ribose 1-phosphate (R02297, EC 2.4.2.1). Catalysed by purine-nucleoside phosphorylase: NQ558_09350.
dGTP <=> dGMP. dGTP + H2O <=> dGMP + Diphosphate (R01855, EC 3.6.1.-). Catalysed by XTP/dITP diphosphohydrolase: NQ558_12330.
dGTP <=> Deoxyguanosine. dGTP + H2O <=> Deoxyguanosine + Triphosphate (R01856, EC 3.1.5.1). Catalysed by dGTPase: NQ558_09390.
Deoxyguanosine <=> dGMP. dGMP + H2O <=> Deoxyguanosine + Orthophosphate (R01968, EC 3.1.3.89). Catalysed by 5'-deoxynucleotidase: yfbR (NQ558_07525).
Deoxyguanosine <=> Guanine. Deoxyguanosine + Orthophosphate <=> Guanine + 2-Deoxy-D-ribose 1-phosphate (R01969, EC 2.4.2.1). Catalysed by purine-nucleoside phosphorylase: NQ558_09350.
GTP <=> dGTP. GTP + Formate <=> dGTP + CO2 + H2O (R11633, EC 1.1.98.6). Catalysed by ribonucleoside-triphosphate reductase (formate): nrdD (NQ558_12580).
Dihydrofolate <=> Folate. Dihydrofolate + NAD+ <=> Folate + NADH + H+ (R02235, EC 1.5.1.3). Catalysed by dihydrofolate reductase: NQ558_07445.
Folate <=> Tetrahydrofolate. Tetrahydrofolate + 2 NAD+ <=> Folate + 2 NADH + 2 H+ (R00937, EC 1.5.1.3). Catalysed by dihydrofolate reductase: NQ558_07445.
Folinic acid <=> 5,10-Methenyltetrahydrofolate. ATP + Folinic acid + H+ <=> ADP + Orthophosphate + 5,10-Methenyltetrahydrofolate (R02301, EC 6.3.3.2). Catalysed by 5-formyltetrahydrofolate cyclo-ligase: NQ558_08530.
Tetrahydrofolate <=> 10-Formyltetrahydrofolate. L-Methionyl-tRNA + 10-Formyltetrahydrofolate <=> Tetrahydrofolate + N-Formylmethionyl-tRNA (R03940, EC 2.1.2.9). Catalysed by methionyl-tRNA formyltransferase: fmt (NQ558_10050).
Tetrahydrofolate <=> 5,10-Methenyltetrahydrofolate. 5'-Phosphoribosylglycinamide + 5,10-Methenyltetrahydrofolate + H2O <=> 5'-Phosphoribosyl-N-formylglycinamide + Tetrahydrofolate (R04326, EC 2.1.2.2). Catalysed by phosphoribosylglycinamide formyltransferase 1: purN.
Folate <=> Tetrahydrofolate. Tetrahydrofolate + 2 NADP+ <=> Folate + 2 NADPH + 2 H+ (R00940, EC 1.5.1.3). Catalysed by dihydrofolate reductase: NQ558_07445.
Dihydrofolate <=> Folate. Dihydrofolate + NADP+ <=> Folate + NADPH + H+ (R02236, EC 1.5.1.3). Catalysed by dihydrofolate reductase: NQ558_07445.
L-Methionine <=> Methanethiol. O-Acetyl-L-homoserine + Methanethiol <=> L-Methionine + Acetate (R00651, EC 2.5.1.49). Catalysed by O-acetylhomoserine (thiol)-lyase: NQ558_06535, NQ558_07510.
Adenosine <=> Adenine. Adenosine + Orthophosphate <=> Adenine + alpha-D-Ribose 1-phosphate (R01561, EC 2.4.2.1). Catalysed by purine-nucleoside phosphorylase: NQ558_09350.
AMP <=> Adenine. AMP + Diphosphate <=> Adenine + 5-Phospho-alpha-D-ribose 1-diphosphate (R00190, EC 2.4.2.7). Catalysed by adenine phosphoribosyltransferase: NQ558_09305.
dATP <=> dADP. dATP + Pyruvate <=> dADP + Phosphoenolpyruvate (R01138, EC 2.7.1.40). Catalysed by pyruvate kinase: pyk.
dADP <=> dAMP. ATP + dAMP <=> ADP + dADP (R01547, EC 2.7.4.3). Catalysed by adenylate kinase: NQ558_12830.
dAMP <=> Deoxyadenosine. dAMP + H2O <=> Deoxyadenosine + Orthophosphate (R02088, EC 3.1.3.89). Catalysed by 5'-deoxynucleotidase: yfbR.
Deoxyadenosine <=> Adenine. Deoxyadenosine + Orthophosphate <=> Adenine + 2-Deoxy-D-ribose 1-phosphate (R02557, EC 2.4.2.1). Catalysed by purine-nucleoside phosphorylase: NQ558_09350.
ATP <=> dATP. ATP + Formate <=> dATP + CO2 + H2O (R11634, EC 1.1.98.6). Catalysed by ribonucleoside-triphosphate reductase (formate): nrdD.
1-(5'-Phosphoribosyl)-5-amino-4-imidazolecarboxamide <=> 5-Amino-4-imidazolecarboxyamide. 1-(5'-Phosphoribosyl)-5-amino-4-imidazolecarboxamide + Diphosphate <=> 5-Amino-4-imidazolecarboxyamide + 5-Phospho-alpha-D-ribose 1-diphosphate (R04378, EC 2.4.2.7). Catalysed by adenine phosphoribosyltransferase: NQ558_09305.
Hypoxanthine <=> Deoxyinosine. Deoxyinosine + Orthophosphate <=> Hypoxanthine + 2-Deoxy-D-ribose 1-phosphate (R02748, EC 2.4.2.1). Catalysed by purine-nucleoside phosphorylase: NQ558_09350.
IMP <=> Hypoxanthine. IMP + Diphosphate <=> Hypoxanthine + 5-Phospho-alpha-D-ribose 1-diphosphate (R01132, EC 2.4.2.8). Catalysed by hypoxanthine phosphoribosyltransferase: hpt.
Dimethylallyl diphosphate <=> tRNA containing 6-isopentenyladenosine. Dimethylallyl diphosphate + tRNA adenine <=> Diphosphate + tRNA containing 6-isopentenyladenosine (R01122, EC 2.5.1.75). Catalysed by tRNA dimethylallyltransferase: miaA (NQ558_08550).
2-Oxobutanoate <=> Propanoyl-CoA. 2 Oxidized ferredoxin + 2-Oxobutanoate + CoA <=> 2 Reduced ferredoxin + Propanoyl-CoA + CO2 + 2 H+ (R01199, EC 1.2.7.1). Catalysed by pyruvate ferredoxin oxidoreductase alpha subunit: porA; pyruvate ferredoxin oxidoreductase beta subunit: NQ558_06010; pyruvate ferredoxin oxidoreductase gamma subunit: NQ558_05995.
2-Oxobutanoate <=> Propanoyl-CoA. 2-Oxobutanoate + CoA <=> Propanoyl-CoA + Formate (R06987, EC 2.3.1.54). Catalysed by formate C-acetyltransferase: pflB.
(S)-3-Methyl-2-oxopentanoic acid <=> (S)-2-Methylbutanoyl-CoA. (S)-3-Methyl-2-oxopentanoic acid + CoA + 2 Oxidized ferredoxin <=> (S)-2-Methylbutanoyl-CoA + CO2 + 2 Reduced ferredoxin + H+ (R08567, EC 1.2.7.7). Catalysed by 2-oxoisovalerate ferredoxin oxidoreductase delta subunit: NQ558_06000.
D-Fructose <=> D-Fructose 6-phosphate. ATP + D-Fructose <=> ADP + D-Fructose 6-phosphate (R00760, EC 2.7.1.4). Catalysed by fructokinase: NQ558_02500.
D-Fructose 1-phosphate <=> Glycerone phosphate. D-Fructose 1-phosphate <=> Glycerone phosphate + D-Glyceraldehyde (R02568, EC 4.1.2.13). Catalysed by fructose-bisphosphate aldolase, class II: fba.
D-Fructose 1-phosphate <=> D-Fructose 1,6-bisphosphate. ATP + D-Fructose 1-phosphate <=> ADP + D-Fructose 1,6-bisphosphate (R13203, EC 2.7.1.56). Catalysed by 1-phosphofructokinase: pfkB (NQ558_06135).
D-Fructose <=> D-Fructose 1-phosphate. Protein N(pi)-phospho-L-histidine + D-Fructose <=> Protein histidine + D-Fructose 1-phosphate (R03232, EC 2.7.1.202). Catalysed by fructose PTS system EIIA component: NQ558_12725; fructose PTS system EIIB component: NQ558_12720; fructose PTS system EIIBC or EIIC component: NQ558_06140, NQ558_12715.
alpha-D-Glucose <=> beta-D-Glucose (R01602, EC 5.1.3.3). Catalysed by aldose 1-epimerase: NQ558_00395.
beta-D-Glucose <=> beta-D-Glucose 6-phosphate. ATP + beta-D-Glucose <=> ADP + beta-D-Glucose 6-phosphate (R01600, EC 2.7.1.2). Catalysed by glucokinase: NQ558_05350.
alpha-D-Glucose 6-phosphate <=> alpha-D-Glucose. Protein N(pi)-phospho-L-histidine + D-Glucose <=> Protein histidine + alpha-D-Glucose 6-phosphate (R02738, EC 2.7.1.199). Catalysed by glucose PTS system EIICBA or EIICB component: NQ558_07210.
CTP <=> CMP. CTP + H2O <=> CMP + Diphosphate (R00515, EC 3.6.1.-). Catalysed by nucleoside triphosphate pyrophosphatase: NQ558_06925.
Cytidine <=> Uridine. Cytidine + H2O <=> Uridine + Ammonia (R01878, EC 3.5.4.5). Catalysed by cytidine deaminase: NQ558_08495.
CMP <=> Cytidine. ATP + Cytidine <=> ADP + CMP (R00513, EC 2.7.1.48). Catalysed by uridine kinase: NQ558_09375.
CMP <=> Cytidine. UTP + Cytidine <=> UDP + CMP (R00516). Catalysed by uridine kinase: NQ558_09375.
CMP <=> Cytidine. GTP + Cytidine <=> GDP + CMP (R00517, EC 2.7.1.48). Catalysed by uridine kinase: NQ558_09375.
CMP <=> Cytidine. dATP + Cytidine <=> dADP + CMP (R01548). Catalysed by uridine kinase: NQ558_09375.
CMP <=> Cytidine. dGTP + Cytidine <=> dGDP + CMP (R02091). Catalysed by uridine kinase: NQ558_09375.
CMP <=> Cytidine. dCTP + Cytidine <=> dCDP + CMP (R02371). Catalysed by uridine kinase: NQ558_09375.
CMP <=> Cytidine. dUTP + Cytidine <=> dUDP + CMP (R02372). Catalysed by uridine kinase: NQ558_09375.
CDP <=> CMP. ATP + CMP <=> ADP + CDP (R00512, EC 2.7.4.25). Catalysed by CMP/dCMP kinase: cmk (NQ558_08240).
dUMP <=> dCMP. dCMP + H2O <=> dUMP + Ammonia (R01663, EC 3.5.4.12). Catalysed by dCMP deaminase: NQ558_01995.
dUTP <=> UTP. UTP + Formate <=> dUTP + CO2 + H2O (R11635, EC 1.1.98.6). Catalysed by ribonucleoside-triphosphate reductase (formate): nrdD.
CTP <=> dCTP. CTP + Formate <=> dCTP + CO2 + H2O (R11636, EC 1.1.98.6). Catalysed by ribonucleoside-triphosphate reductase (formate): nrdD.
Glutaconyl-1-CoA <=> Crotonoyl-CoA. Glutaconyl-1-CoA <=> Crotonoyl-CoA + CO2 (R03028, EC 1.3.8.6, 7.2.4.5). Catalysed by carboxybiotin decarboxylase: NQ558_08225.
L-Serine <=> Dehydroalanine. L-Serine <=> Dehydroalanine + H2O (R00590, EC 4.3.1.17). Catalysed by L-serine dehydratase: sdaAB, sdaAA.
L-Serine <=> 5,10-Methylenetetrahydromethanopterin. L-Serine + 5,6,7,8-Tetrahydromethanopterin <=> 5,10-Methylenetetrahydromethanopterin + Glycine + H2O (R09099, EC 2.1.2.1). Catalysed by glycine hydroxymethyltransferase: NQ558_09265.

This pathway is Metabolic pathways - Eubacterium ventriosum.
KEGG pathway evn01100
